1765219.0 (lanl/friendlyNets): Terpenoid backbone biosynthesis
Organism: Bifidobacterium eulemuris
13 reactions and 7 genes.
The model file names no subsystems; reactions are grouped by the subsystem or pathway that their identifiers have in BiGG, VMH, KEGG or MetaCyc, so a group may be only a fragment of its pathway.

- 2-C-methyl-D-erythritol4-phosphate + NADP <=> 1-deoxy-D-xylulose5-phosphate + NADPH + H+ in the cytosol. 1-Deoxy-D-xylulose-5-phosphate isomeroreductase (EC 1.1.1.267), encoded by QOL33264.1.
- CTP + 2-C-methyl-D-erythritol4-phosphate => PPi + 4--cytidine5-diphospho-2-C-methyl-D-erythritol in the cytosol. CTP: 2-C-Methyl-D-erythritol 4-phosphate cytidylyltransferase (EC 2.7.7.60), encoded by QOL32025.1.
- 4--cytidine5-diphospho-2-C-methyl-D-erythritol + ATP => ADP + H+ + 2-phospho-4--cytidine5-diphospho-2-C-methyl-D-erythritol in the cytosol. ATP:4-(Cytidine 5'-diphospho)-2-C-methyl-D-erythritol 2-phosphotransferase (EC 2.7.1.148), encoded by QOL32348.1.
- 2-phospho-4--cytidine5-diphospho-2-C-methyl-D-erythritol <=> 2-C-methyl-D-erythritol2-4-cyclodiphosphate + CMP in the cytosol. 2-Phospho-4-(cytidine 5'-diphospho)-2-C-methyl-D-erythritol CMP-lyase (cyclizing) (EC 4.6.1.12), encoded by QOL31482.1.
- 2 H+ + 2-C-methyl-D-erythritol2-4-cyclodiphosphate + 2 Reducedferredoxin => H2O + 1-Hydroxy-2-methyl-2-butenyl 4-diphosphate + 2 Oxidizedferredoxin in the cytosol. (E)-4-hydroxy-3-methylbut-2-en-1-yl-diphosphate:oxidized ferredoxinoxidoreductase (hydrating) (EC 1.17.7.1), no gene assigned.
- 1-Hydroxy-2-methyl-2-butenyl 4-diphosphate + NADH + H+ => DMAPP + H2O + NAD in the cytosol. 1-hydroxy-2-methyl-2-(E)-butenyl 4-diphosphate reductase (dmpp) (EC 1.17.1.2), encoded by QOL32985.1.
- Isopentenyldiphosphate + DMAPP => Geranyldiphosphate + PPi + H+ in the cytosol. Dimethylallyl-diphosphate:isopentenyl-diphosphate (EC 2.5.1.1), no gene assigned.
- Isopentenyldiphosphate + Geranyldiphosphate => PPi + H+ + Farnesyldiphosphate in the cytosol. Geranyl-diphosphate:isopentenyl-diphosphate geranyltrans-transferase (EC 2.5.1.10), no gene assigned.
- Isopentenyldiphosphate + Farnesyldiphosphate => Geranylgeranyl diphosphate + PPi + H+ in the cytosol. trans,trans-Farnesyl-diphosphate:isopentenyl-diphosphate farnesyltranstransferase (EC 2.5.1.29), encoded by QOL31052.1.
- 4 Isopentenyldiphosphate + Farnesyldiphosphate => 4 PPi + 4 H+ + all-trans-Heptaprenyl diphosphate in the cytosol. (2E,6E)-farnesyl-diphosphate:isopentenyl-diphosphate farnesyltranstransferase (adding 4 isopentenyl units) (EC 2.5.1.30), no gene assigned.
- NADPH + H+ + 1-Hydroxy-2-methyl-2-butenyl 4-diphosphate => H2O + NADP + Isopentenyldiphosphate in the cytosol. isopentenyl-diphosphate:NAD(P)+ oxidoreductase (EC 1.17.1.2), encoded by QOL32985.1.
- (2Z,6E)-Farnesyl diphosphate + 7 Isopentenyldiphosphate => (2Z,6Z,10Z,14Z,18Z,22Z,26Z,30Z,34E)-Decaprenyl diphosphate + 7 PPi + 7 H+ in the cytosol. (2Z,6E)-farnesyl-diphosphate:isopentenyl-diphosphate farnesylcistransferase (adding 7 isopentenyl units) (EC 2.5.1.86), encoded by QOL32906.1.
- 7 Isopentenyldiphosphate + trans,trans,cis-Geranylgeranyl diphosphate => 7 PPi + 7 H+ + Bactoprenyl diphosphate in the cytosol. (2E,6E)-farnesyl-diphosphate:isopentenyl-diphosphate cistransferase (adding 8 isopentenyl units) (EC 2.5.1.31), no gene assigned.